# Lysine degradation - Cereibacter sphaeroides ATCC 17029
KEGG pathway rsh00310
Organism: Cereibacter sphaeroides ATCC 17029 (Prokaryotes > Bacteria > Alphaproteobacteria > Cereibacter)
Derived from the reference map by orthology, which does not show that the pathway is active here.
Class: Metabolism > Amino acid metabolism

## Reactions
5-Oxopentanoate <=> Glutarate. 5-Oxopentanoate + NAD+ + H2O <=> Glutarate + NADH + H+ (R02401, EC 1.2.1.20). Catalysed by succinate-semialdehyde dehydrogenase / glutarate-semialdehyde dehydrogenase: Rsph17029_2672.
(S)-2-Hydroxyglutarate => 2-Oxoglutarate. (S)-2-Hydroxyglutarate + Quinone <=> 2-Oxoglutarate + Hydroquinone (R12217, EC 1.1.5.13). Catalysed by (S)-2-hydroxyglutarate dehydrogenase: Rsph17029_2121.
Glutarate => Glutaryl-CoA. Glutarate + Succinyl-CoA <=> Glutaryl-CoA + Succinate (R13035, EC 2.8.3.-). Catalysed by glutaryl-CoA transferase: Rsph17029_0114.
Glutaryl-CoA => Crotonoyl-CoA. Glutaryl-CoA + Electron-transferring flavoprotein <=> Crotonoyl-CoA + Reduced electron-transferring flavoprotein + CO2 (R02488, EC 1.3.8.6). Catalysed by glutaryl-CoA dehydrogenase: Rsph17029_2955.
Crotonoyl-CoA => (S)-3-Hydroxybutanoyl-CoA. (S)-3-Hydroxybutanoyl-CoA <=> Crotonoyl-CoA + H2O (R03026, EC 4.2.1.17). Catalysed by 3-hydroxyacyl-CoA dehydrogenase / enoyl-CoA hydratase / 3-hydroxybutyryl-CoA epimerase: Rsph17029_0871.
(S)-3-Hydroxybutanoyl-CoA <=> Acetoacetyl-CoA. (S)-3-Hydroxybutanoyl-CoA + NAD+ <=> Acetoacetyl-CoA + NADH + H+ (R01975, EC 1.1.1.35). Catalysed by 3-hydroxyacyl-CoA dehydrogenase / enoyl-CoA hydratase / 3-hydroxybutyryl-CoA epimerase: Rsph17029_0871.
Acetoacetyl-CoA => Acetyl-CoA. 2 Acetyl-CoA <=> CoA + Acetoacetyl-CoA (R00238, EC 2.3.1.9). Catalysed by acetyl-CoA C-acetyltransferase: Rsph17029_2401, Rsph17029_3921, Rsph17029_0022, Rsph17029_0872.
L-2-Aminoadipate 6-semialdehyde <=> L-2-Aminoadipate (R13037). Catalysed by L-aminoadipate-semialdehyde dehydrogenase: Rsph17029_2952.
[Dihydrolipoyllysine-residue succinyltransferase] S-glutaryldihydrolipoyllysine => Glutaryl-CoA. Glutaryl-CoA + Enzyme N6-(dihydrolipoyl)lysine <=> CoA + [Dihydrolipoyllysine-residue succinyltransferase] S-glutaryldihydrolipoyllysine (R02571, EC 2.3.1.61). Catalysed by 2-oxoglutarate dehydrogenase E2 component (dihydrolipoamide succinyltransferase): Rsph17029_2624.
Enzyme N6-(dihydrolipoyl)lysine => Enzyme N6-(lipoyl)lysine. Enzyme N6-(dihydrolipoyl)lysine + NAD+ <=> Enzyme N6-(lipoyl)lysine + NADH + H+ (R07618, EC 1.8.1.4). Catalysed by dihydrolipoyl dehydrogenase: Rsph17029_1614, Rsph17029_2622.
L-Lysine <=> (3S)-3,6-Diaminohexanoate (R00461, EC 5.4.3.2). Catalysed by lysine 2,3-aminomutase: Rsph17029_3965.
L-Lysine => N6-(L-1,3-Dicarboxypropyl)-L-lysine. N6-(L-1,3-Dicarboxypropyl)-L-lysine + NAD+ + H2O <=> L-Lysine + 2-Oxoglutarate + NADH + H+ (R00715, EC 1.5.1.7). Catalysed by saccharopine dehydrogenase (NAD+, L-lysine forming): Rsph17029_2749.
D-Lysine <=> 6-Amino-2-oxohexanoate. D-Lysine + 2-Oxo acid <=> 6-Amino-2-oxohexanoate + D-Amino acid (R02851, EC 2.6.1.21). Catalysed by D-alanine transaminase: Rsph17029_3100, Rsph17029_0414.
4-Trimethylammoniobutanal => 4-Trimethylammoniobutanoate. 4-Trimethylammoniobutanal + NAD+ + H2O <=> 4-Trimethylammoniobutanoate + NADH + H+ (R03283, EC 1.2.1.3). Catalysed by aldehyde dehydrogenase (NAD+): Rsph17029_0157, Rsph17029_1032.
